1809.26 (emmamglass/ProbioticsAndWomensHealth): Synthesis and degradation of ketone bodies
Organism: Mycobacterium ulcerans
4 reactions and 7 genes.
The model file names no subsystems; reactions are grouped by the subsystem or pathway that their identifiers have in BiGG, VMH, KEGG or MetaCyc, so a group may be only a fragment of its pathway.
Gene identifiers with a prefix, such as mli:MULP_03439, appear to be sequence matches in KEGG and can belong to other species.

reaction | equation | compartment | EC | gene rule | PMID
Hydroxymethylglutaryl Coa Synthase, Mitochondrial | H2O + Acetyl-CoA + Acetoacetyl-CoA => HMG-CoA + CoA + H+ | cytosol | 2.3.3.10, 4.1.3.5 | nph:NP_2608A or mli:MULP_03439 | -
Hydroxymethylglutaryl Coenzyme A Lyase | HMG-CoA => Acetyl-CoA + Acetoacetate | cytosol | 4.1.3.4 | mul:MUL_2447 | -
Acetoacetate Carboxy-Lyase (Acetone-Forming) | Acetoacetate + H+ => Acetone + CO2 | cytosol | 4.1.1.4 | acy:Anacy_5651 | -
Succinyl-Coa:Acetoacetate Coa-Transferase | Acetoacetate + Succinyl-CoA <=> Succinate + Acetoacetyl-CoA | cytosol | 2.8.3.5 | mul:MUL_3782 or mul:MUL_3781 or bfv:C628_06315 | -

Genes: nph:NP_2608A, mli:MULP_03439, acy:Anacy_5651, mul:MUL_3782, mul:MUL_3781, bfv:C628_06315, mul:MUL_2447